Chalmers_halov2 (helloftroy/PhD-Programs): purine nucleobases degradation I (anaerobic)
Organism: an organism or community that the file does not name
5 reactions and 10 genes.
The model file names no subsystems; reactions are grouped by the subsystem or pathway that their identifiers have in BiGG, VMH, KEGG or MetaCyc, so a group may be only a fragment of its pathway.

- H2O + Guanine + H+ -> Ammonium + Xanthine in the cytosol. Guanine deaminase, encoded by TD01GL001709 or TD01GL000346.
- H2O + Nicotinamide adenine dinucleotide + Xanthine -> Urate + Nicotinamide adenine dinucleotide - reduced + H+ in the cytosol. Xanthine dehydrogenase, encoded by TD01GL000347 and TD01GL000348 and TD01GL001712.
- H2O + Hypoxanthine + Nicotinamide adenine dinucleotide -> Nicotinamide adenine dinucleotide - reduced + H+ + Xanthine in the cytosol. Hypoxanthine dehydrogenase, encoded by TD01GL000347 and TD01GL000348 and TD01GL001712.
- 10-Formyltetrahydrofolate + H2O -> formate + H+ + 5,6,7,8-Tetrahydrofolate in the cytosol. 10-formyltetrahydrofolate hydrolase;formyltetrahydrofolate deformylase, encoded by TD01GL001675 or TD01GL000566 or TD01GL000428.
- formate + Nicotinamide adenine dinucleotide <-> CO2 + Nicotinamide adenine dinucleotide - reduced in the cytosol. NAD-dependent formate dehydrogenase;NAD+-dependent formate dehydrogenase, encoded by TD01GL000419 or TD01GL000420.

Genes: TD01GL001709, TD01GL000346, TD01GL000347, TD01GL000348, TD01GL001712, TD01GL000419, TD01GL000420, TD01GL001675, TD01GL000566, TD01GL000428